# Cardiolipin Biosynthesis CL(i-15:0/i-21:0/25:0/25:0) (PW617509)

Organism: Bos taurus
Category: Metabolic
Propagated by homology from PW510256

## Reactions among these elements
1. Dihydroxyacetone phosphate + NADH => Glycerol 3-phosphate + NAD; catalyst: Glycerol-3-phosphate dehydrogenase [NAD(+)], cytoplasmic (GPD1)
2. Isopentadecanoyl-CoA + Glycerol 3-phosphate => Coenzyme A + LysoPA(i-15:0/0:0); catalyst: Glycerol-3-phosphate acyltransferase

## Proteins
Glycerol-3-phosphate dehydrogenase [NAD(+)], cytoplasmic (GPD1, Q5EA88); Glycerol-3-phosphate dehydrogenase [NAD(+)], cytoplasmic (GPD1, Q2HJE6); Phosphatidate cytidylyltransferase 2 (CDS2, A0JNC1); CDP-diacylglycerol--glycerol-3-phosphate 3-phosphatidyltransferase, mitochondrial (PGS1, Q2KJ28); Glycerol-3-phosphate acyltransferase; 1-Acyl-sn-glycerol-3-phosphate acyltransferase epsilon; Phosphatidylglycerophosphatase and protein-tyrosine phosphatase 1; Cardiolipin synthase

## Genes in the diagram
GPAM, AGPAT4, PTPMT1, CRLS1

## Metabolites
CDP-DG(25:0/25:0); CDP-DG(i-15:0/i-21:0); Coenzyme A; Cytidine monophosphate; Cytidine triphosphate; Dihydroxyacetone phosphate; Glycerol 3-phosphate; Hydrogen Ion; Isoheneicosanoyl-CoA; Isopentadecanoyl-CoA; LysoPA(i-15:0/0:0); NAD; NADH; PG(16:0/16:0); Phosphate; Pyrophosphate; Water

## Description
Cardiolipin (CL) is an important component of the inner mitochondrial membrane where it constitutes about 20% of the total lipid composition. It is essential for the optimal function of numerous enzymes that are involved in mitochondrial energy metabolism (Wikipedia). Cardiolipin biosynthesis occurs mainly in the mitochondria, but there also exists an alternative synthesis route for CDP-diacylglycerol that takes place in the endoplasmic reticulum. This second route may supplement this pathway. All membrane-localized enzymes are coloured dark green in the image. First, dihydroxyacetone phosphate (or glycerone phosphate) from glycolysis is used by the cytosolic enzyme glycerol-3-phosphate dehydrogenase [NAD(+)] to synthesize sn-glycerol 3-phosphate. Second, the mitochondrial outer membrane enzyme glycerol-3-phosphate acyltransferase esterifies an acyl-group to the sn-1 position of sn-glycerol 3-phosphate to form 1-acyl-sn-glycerol 3-phosphate (lysophosphatidic acid or LPA). Third, the enzyme 1-acyl-sn-glycerol-3-phosphate acyltransferase converts LPA into phosphatidic acid (PA or 1,2-diacyl-sn-glycerol 3-phosphate) by esterifying an acyl-group to the sn-2 position of the glycerol backbone. PA is then transferred to the inner mitochondrial membrane to continue cardiolipin synthesis. Fourth, magnesium-dependent phosphatidate cytidylyltransferase catalyzes the conversion of PA into CDP-diacylglycerol. Fifth, CDP-diacylglycerol--glycerol-3-phosphate 3-phosphatidyltransferase synthesizes phosphatidylglycerophosphate (PGP). Sixth, phosphatidylglycerophosphatase and protein-tyrosine phosphatase dephosphorylates PGP to form phosphatidylglycerol (PG). Last, cardiolipin synthase catalyzes the synthesis of cardiolipin by transferring a phosphatidyl group from a second CDP-diacylglycerol to PG. It requires a divalent metal cation cofactor.